Metabolic pathways - Chitinophaga sp. XS-30 (part 1 of 7)
KEGG pathway chit01100
Organism: Chitinophaga sp. XS-30 (Prokaryotes > Bacteria > Bacteroidota > Chitinophaga)
The steps and any description are KEGG's general ones. This genome's genes are matched to them by orthology.
Class: Pathway map

[Fatty acid biosynthesis, elongation (module M00083, complete in this genome)]
1) Acetyl-[acyl-carrier protein] + Malonyl-[acyl-carrier protein] <=> Acetoacetyl-[acp]. Acetyl-[acyl-carrier protein] + Malonyl-[acyl-carrier protein] <=> Acetoacetyl-[acp] + CO2 + Acyl-carrier protein (R04355, EC 2.3.1.179, 2.3.1.41). Catalysed by 3-oxoacyl-[acyl-carrier-protein] synthase I: FW415_11060, FW415_11090, FW415_11115; 3-oxoacyl-[acyl-carrier-protein] synthase II: fabF (FW415_00790), fabF (FW415_05875), FW415_08265, fabF (FW415_19255).
2) Acetoacetyl-[acp] <=> (3R)-3-Hydroxybutanoyl-[acyl-carrier protein]. (3R)-3-Hydroxybutanoyl-[acyl-carrier protein] + NADP+ <=> Acetoacetyl-[acp] + NADPH + H+ (R04533, EC 1.1.1.100). Catalysed by 3-oxoacyl-[acyl-carrier protein] reductase: FW415_01175, FW415_02695, fabG (FW415_04815), FW415_07600, fabG (FW415_11055), FW415_16720, FW415_16725, FW415_21125.
3) (3R)-3-Hydroxybutanoyl-[acyl-carrier protein] <=> But-2-enoyl-[acyl-carrier protein]. (3R)-3-Hydroxybutanoyl-[acyl-carrier protein] <=> But-2-enoyl-[acyl-carrier protein] + H2O (R04428, EC 4.2.1.59). Catalysed by 3-hydroxyacyl-[acyl-carrier-protein] dehydratase: FW415_11140; UDP-3-O-[3-hydroxymyristoyl] N-acetylglucosamine deacetylase / 3-hydroxyacyl-[acyl-carrier-protein] dehydratase: FW415_06825.
4) But-2-enoyl-[acyl-carrier protein] <=> Butyryl-[acp]. Butyryl-[acp] + NAD+ <=> But-2-enoyl-[acyl-carrier protein] + NADH + H+ (R04429, EC 1.3.1.9). Catalysed by enoyl-[acyl-carrier protein] reductase I: FW415_23425; enoyl-[acyl-carrier protein] reductase II: FW415_24845. Alternatively: Butyryl-[acp] + NADP+ <=> But-2-enoyl-[acyl-carrier protein] + NADPH + H+ (R04430, EC 1.3.1.10). Catalysed by enoyl-[acyl-carrier protein] reductase I: FW415_23425.
5) Butyryl-[acp] + Malonyl-[acyl-carrier protein] <=> 3-Oxohexanoyl-[acp]. Butyryl-[acp] + Malonyl-[acyl-carrier protein] <=> 3-Oxohexanoyl-[acp] + CO2 + Acyl-carrier protein (R04952, EC 2.3.1.179, 2.3.1.41). Catalysed by 3-oxoacyl-[acyl-carrier-protein] synthase I: FW415_11060, FW415_11090, FW415_11115; 3-oxoacyl-[acyl-carrier-protein] synthase II: fabF, FW415_08265.
6) 3-Oxohexanoyl-[acp] <=> (3R)-3-Hydroxyhexanoyl-[acyl-carrier protein]. (3R)-3-Hydroxyhexanoyl-[acyl-carrier protein] + NADP+ <=> 3-Oxohexanoyl-[acp] + NADPH + H+ (R04953, EC 1.1.1.100). Catalysed by 3-oxoacyl-[acyl-carrier protein] reductase: FW415_01175, FW415_02695, fabG, FW415_07600, FW415_16720, FW415_16725, FW415_21125.
7) (3R)-3-Hydroxyhexanoyl-[acyl-carrier protein] <=> trans-Hex-2-enoyl-[acp]. (3R)-3-Hydroxyhexanoyl-[acyl-carrier protein] <=> trans-Hex-2-enoyl-[acp] + H2O (R04954, EC 4.2.1.59). Catalysed by 3-hydroxyacyl-[acyl-carrier-protein] dehydratase: FW415_11140; UDP-3-O-[3-hydroxymyristoyl] N-acetylglucosamine deacetylase / 3-hydroxyacyl-[acyl-carrier-protein] dehydratase: FW415_06825.
8) trans-Hex-2-enoyl-[acp] <=> Hexanoyl-[acp]. Hexanoyl-[acp] + NAD+ <=> trans-Hex-2-enoyl-[acp] + NADH + H+ (R04955, EC 1.3.1.9). Catalysed by enoyl-[acyl-carrier protein] reductase I: FW415_23425; enoyl-[acyl-carrier protein] reductase II: FW415_24845. Alternatively: Hexanoyl-[acp] + NADP+ <=> trans-Hex-2-enoyl-[acp] + NADPH + H+ (R04956, EC 1.3.1.10). Catalysed by enoyl-[acyl-carrier protein] reductase I: FW415_23425.
9) Hexanoyl-[acp] + Malonyl-[acyl-carrier protein] <=> 3-Oxooctanoyl-[acp]. Hexanoyl-[acp] + Malonyl-[acyl-carrier protein] <=> 3-Oxooctanoyl-[acp] + CO2 + Acyl-carrier protein (R04957, EC 2.3.1.179, 2.3.1.41). Catalysed by 3-oxoacyl-[acyl-carrier-protein] synthase I: FW415_11060, FW415_11090, FW415_11115; 3-oxoacyl-[acyl-carrier-protein] synthase II: fabF, FW415_08265.
10) 3-Oxooctanoyl-[acp] <=> (3R)-3-Hydroxyoctanoyl-[acyl-carrier protein]. (3R)-3-Hydroxyoctanoyl-[acyl-carrier protein] + NADP+ <=> 3-Oxooctanoyl-[acp] + NADPH + H+ (R04536, EC 1.1.1.100). Catalysed by 3-oxoacyl-[acyl-carrier protein] reductase: FW415_01175, FW415_02695, fabG, FW415_07600, FW415_16720, FW415_16725, FW415_21125.
11) (3R)-3-Hydroxyoctanoyl-[acyl-carrier protein] <=> trans-Oct-2-enoyl-[acp]. (3R)-3-Hydroxyoctanoyl-[acyl-carrier protein] <=> trans-Oct-2-enoyl-[acp] + H2O (R04537, EC 4.2.1.59). Catalysed by 3-hydroxyacyl-[acyl-carrier-protein] dehydratase: FW415_11140; UDP-3-O-[3-hydroxymyristoyl] N-acetylglucosamine deacetylase / 3-hydroxyacyl-[acyl-carrier-protein] dehydratase: FW415_06825.
12) trans-Oct-2-enoyl-[acp] <=> Octanoyl-[acp]. Octanoyl-[acp] + NAD+ <=> trans-Oct-2-enoyl-[acp] + NADH + H+ (R04958, EC 1.3.1.9). Catalysed by enoyl-[acyl-carrier protein] reductase I: FW415_23425; enoyl-[acyl-carrier protein] reductase II: FW415_24845. Alternatively: Octanoyl-[acp] + NADP+ <=> trans-Oct-2-enoyl-[acp] + NADPH + H+ (R04959, EC 1.3.1.10). Catalysed by enoyl-[acyl-carrier protein] reductase I: FW415_23425.
13) Octanoyl-[acp] + Malonyl-[acyl-carrier protein] <=> 3-Oxodecanoyl-[acp]. Octanoyl-[acp] + Malonyl-[acyl-carrier protein] <=> 3-Oxodecanoyl-[acp] + CO2 + Acyl-carrier protein (R04960, EC 2.3.1.179, 2.3.1.41). Catalysed by 3-oxoacyl-[acyl-carrier-protein] synthase I: FW415_11060, FW415_11090, FW415_11115; 3-oxoacyl-[acyl-carrier-protein] synthase II: fabF, FW415_08265.
14) 3-Oxodecanoyl-[acp] <=> (3R)-3-Hydroxydecanoyl-[acyl-carrier protein]. (3R)-3-Hydroxydecanoyl-[acyl-carrier protein] + NADP+ <=> 3-Oxodecanoyl-[acp] + NADPH (R04534, EC 1.1.1.100). Catalysed by 3-oxoacyl-[acyl-carrier protein] reductase: FW415_01175, FW415_02695, fabG, FW415_07600, FW415_16720, FW415_16725, FW415_21125.
15) (3R)-3-Hydroxydecanoyl-[acyl-carrier protein] <=> trans-Dec-2-enoyl-[acp]. (3R)-3-Hydroxydecanoyl-[acyl-carrier protein] <=> trans-Dec-2-enoyl-[acp] + H2O (R04535, EC 4.2.1.59). Catalysed by 3-hydroxyacyl-[acyl-carrier-protein] dehydratase: FW415_11140; UDP-3-O-[3-hydroxymyristoyl] N-acetylglucosamine deacetylase / 3-hydroxyacyl-[acyl-carrier-protein] dehydratase: FW415_06825.
16) trans-Dec-2-enoyl-[acp] <=> Decanoyl-[acp]. Decanoyl-[acp] + NAD+ <=> trans-Dec-2-enoyl-[acp] + NADH + H+ (R04961, EC 1.3.1.9). Catalysed by enoyl-[acyl-carrier protein] reductase I: FW415_23425; enoyl-[acyl-carrier protein] reductase II: FW415_24845. Alternatively: Decanoyl-[acp] + NADP+ <=> trans-Dec-2-enoyl-[acp] + NADPH + H+ (R04962, EC 1.3.1.10). Catalysed by enoyl-[acyl-carrier protein] reductase I: FW415_23425.
17) Decanoyl-[acp] + Malonyl-[acyl-carrier protein] <=> 3-Oxododecanoyl-[acp]. Decanoyl-[acp] + Malonyl-[acyl-carrier protein] <=> 3-Oxododecanoyl-[acp] + CO2 + Acyl-carrier protein (R04963, EC 2.3.1.179, 2.3.1.41). Catalysed by 3-oxoacyl-[acyl-carrier-protein] synthase I: FW415_11060, FW415_11090, FW415_11115; 3-oxoacyl-[acyl-carrier-protein] synthase II: fabF, FW415_08265.
18) 3-Oxododecanoyl-[acp] <=> (3R)-3-Hydroxydodecanoyl-[acyl-carrier protein]. (3R)-3-Hydroxydodecanoyl-[acyl-carrier protein] + NADP+ <=> 3-Oxododecanoyl-[acp] + NADPH + H+ (R04964, EC 1.1.1.100). Catalysed by 3-oxoacyl-[acyl-carrier protein] reductase: FW415_01175, FW415_02695, fabG, FW415_07600, FW415_16720, FW415_16725, FW415_21125.
19) (3R)-3-Hydroxydodecanoyl-[acyl-carrier protein] <=> trans-Dodec-2-enoyl-[acp]. (3R)-3-Hydroxydodecanoyl-[acyl-carrier protein] <=> trans-Dodec-2-enoyl-[acp] + H2O (R04965, EC 4.2.1.59). Catalysed by 3-hydroxyacyl-[acyl-carrier-protein] dehydratase: FW415_11140; UDP-3-O-[3-hydroxymyristoyl] N-acetylglucosamine deacetylase / 3-hydroxyacyl-[acyl-carrier-protein] dehydratase: FW415_06825.
20) trans-Dodec-2-enoyl-[acp] <=> Dodecanoyl-[acyl-carrier protein]. Dodecanoyl-[acyl-carrier protein] + NAD+ <=> trans-Dodec-2-enoyl-[acp] + NADH + H+ (R04724, EC 1.3.1.9). Catalysed by enoyl-[acyl-carrier protein] reductase I: FW415_23425; enoyl-[acyl-carrier protein] reductase II: FW415_24845. Alternatively: Dodecanoyl-[acyl-carrier protein] + NADP+ <=> trans-Dodec-2-enoyl-[acp] + NADPH + H+ (R04725, EC 1.3.1.10). Catalysed by enoyl-[acyl-carrier protein] reductase I: FW415_23425.
21) Dodecanoyl-[acyl-carrier protein] + Malonyl-[acyl-carrier protein] <=> 3-Oxotetradecanoyl-[acp]. Dodecanoyl-[acyl-carrier protein] + Malonyl-[acyl-carrier protein] <=> 3-Oxotetradecanoyl-[acp] + CO2 + Acyl-carrier protein (R04726, EC 2.3.1.179, 2.3.1.41). Catalysed by 3-oxoacyl-[acyl-carrier-protein] synthase I: FW415_11060, FW415_11090, FW415_11115; 3-oxoacyl-[acyl-carrier-protein] synthase II: fabF, FW415_08265.
22) 3-Oxotetradecanoyl-[acp] <=> (3R)-3-Hydroxytetradecanoyl-[acyl-carrier protein]. (3R)-3-Hydroxytetradecanoyl-[acyl-carrier protein] + NADP+ <=> 3-Oxotetradecanoyl-[acp] + NADPH + H+ (R04566, EC 1.1.1.100). Catalysed by 3-oxoacyl-[acyl-carrier protein] reductase: FW415_01175, FW415_02695, fabG, FW415_07600, FW415_16720, FW415_16725, FW415_21125.
23) (3R)-3-Hydroxytetradecanoyl-[acyl-carrier protein] <=> trans-Tetradec-2-enoyl-[acp]. (3R)-3-Hydroxytetradecanoyl-[acyl-carrier protein] <=> trans-Tetradec-2-enoyl-[acp] + H2O (R04568, EC 4.2.1.59). Catalysed by 3-hydroxyacyl-[acyl-carrier-protein] dehydratase: FW415_11140; UDP-3-O-[3-hydroxymyristoyl] N-acetylglucosamine deacetylase / 3-hydroxyacyl-[acyl-carrier-protein] dehydratase: FW415_06825.
24) trans-Tetradec-2-enoyl-[acp] <=> Tetradecanoyl-[acp]. Tetradecanoyl-[acp] + NAD+ <=> trans-Tetradec-2-enoyl-[acp] + NADH + H+ (R04966, EC 1.3.1.9). Catalysed by enoyl-[acyl-carrier protein] reductase I: FW415_23425; enoyl-[acyl-carrier protein] reductase II: FW415_24845. Alternatively: Tetradecanoyl-[acp] + NADP+ <=> trans-Tetradec-2-enoyl-[acp] + NADPH + H+ (R04967, EC 1.3.1.10). Catalysed by enoyl-[acyl-carrier protein] reductase I: FW415_23425.
25) Tetradecanoyl-[acp] + Malonyl-[acyl-carrier protein] <=> 3-Oxohexadecanoyl-[acp]. Tetradecanoyl-[acp] + Malonyl-[acyl-carrier protein] <=> 3-Oxohexadecanoyl-[acp] + CO2 + Acyl-carrier protein (R04968, EC 2.3.1.179, 2.3.1.41). Catalysed by 3-oxoacyl-[acyl-carrier-protein] synthase I: FW415_11060, FW415_11090, FW415_11115; 3-oxoacyl-[acyl-carrier-protein] synthase II: fabF, FW415_08265.
26) 3-Oxohexadecanoyl-[acp] <=> (3R)-3-Hydroxypalmitoyl-[acyl-carrier protein]. (3R)-3-Hydroxypalmitoyl-[acyl-carrier protein] + NADP+ <=> 3-Oxohexadecanoyl-[acp] + NADPH + H+ (R04543, EC 1.1.1.100). Catalysed by 3-oxoacyl-[acyl-carrier protein] reductase: FW415_01175, FW415_02695, fabG, FW415_07600, FW415_16720, FW415_16725, FW415_21125.
27) (3R)-3-Hydroxypalmitoyl-[acyl-carrier protein] <=> trans-Hexadec-2-enoyl-[acp]. (3R)-3-Hydroxypalmitoyl-[acyl-carrier protein] <=> trans-Hexadec-2-enoyl-[acp] + H2O (R04544, EC 4.2.1.59). Catalysed by 3-hydroxyacyl-[acyl-carrier-protein] dehydratase: FW415_11140; UDP-3-O-[3-hydroxymyristoyl] N-acetylglucosamine deacetylase / 3-hydroxyacyl-[acyl-carrier-protein] dehydratase: FW415_06825.
28) trans-Hexadec-2-enoyl-[acp] <=> Hexadecanoyl-[acp]. Hexadecanoyl-[acp] + NAD+ <=> trans-Hexadec-2-enoyl-[acp] + NADH + H+ (R04969, EC 1.3.1.9). Catalysed by enoyl-[acyl-carrier protein] reductase I: FW415_23425; enoyl-[acyl-carrier protein] reductase II: FW415_24845. Alternatively: Hexadecanoyl-[acp] + NADP+ <=> trans-Hexadec-2-enoyl-[acp] + NADPH + H+ (R04970, EC 1.3.1.10). Catalysed by enoyl-[acyl-carrier protein] reductase I: FW415_23425.

[Citrate cycle (TCA cycle, Krebs cycle) (module M00009, complete in this genome)]
1) Acetyl-CoA + Oxaloacetate <=> Citrate. Citrate + CoA <=> Acetyl-CoA + H2O + Oxaloacetate (R00351, EC 2.3.3.1). Catalysed by citrate synthase: FW415_23555.
2) Citrate <=> Isocitrate. Citrate <=> cis-Aconitate + H2O (R01325, EC 4.2.1.3). Catalysed by aconitate hydratase A / 2-methylisocitrate dehydratase: FW415_09855. Then: Isocitrate <=> cis-Aconitate + H2O (R01900, EC 4.2.1.3). Catalysed by aconitate hydratase A / 2-methylisocitrate dehydratase: FW415_09855. Alternatively: Citrate <=> Isocitrate (R01324, EC 4.2.1.3). Catalysed by aconitate hydratase A / 2-methylisocitrate dehydratase: FW415_09855.
3) Isocitrate <=> 2-Oxoglutarate. Isocitrate + NADP+ <=> Oxalosuccinate + NADPH + H+ (R01899, EC 1.1.1.42). Catalysed by isocitrate dehydrogenase: FW415_09030, FW415_09035. Then: Oxalosuccinate <=> 2-Oxoglutarate + CO2 (R00268, EC 1.1.1.42). Catalysed by isocitrate dehydrogenase: FW415_09030, FW415_09035. Alternatively: Isocitrate + NADP+ <=> 2-Oxoglutarate + CO2 + NADPH + H+ (R00267, EC 1.1.1.42). Catalysed by isocitrate dehydrogenase: FW415_09030, FW415_09035.
4) 2-Oxoglutarate + Enzyme N6-(lipoyl)lysine => [Dihydrolipoyllysine-residue succinyltransferase] S-succinyldihydrolipoyllysine. 2-Oxoglutarate + Thiamin diphosphate <=> 3-Carboxy-1-hydroxypropyl-ThPP + CO2 (R00621, EC 1.2.4.2). Catalysed by 2-oxoglutarate dehydrogenase E1 component: FW415_08285. Then: 3-Carboxy-1-hydroxypropyl-ThPP + Enzyme N6-(lipoyl)lysine <=> [Dihydrolipoyllysine-residue succinyltransferase] S-succinyldihydrolipoyllysine + Thiamin diphosphate (R03316, EC 1.2.4.2). Catalysed by 2-oxoglutarate dehydrogenase E1 component: FW415_08285. Alternatively: 2-Oxoglutarate + Enzyme N6-(lipoyl)lysine <=> [Dihydrolipoyllysine-residue succinyltransferase] S-succinyldihydrolipoyllysine + CO2 (R01700, EC 1.2.4.2). Catalysed by 2-oxoglutarate dehydrogenase E1 component: FW415_08285.
5) [Dihydrolipoyllysine-residue succinyltransferase] S-succinyldihydrolipoyllysine => Succinyl-CoA + Enzyme N6-(dihydrolipoyl)lysine. Succinyl-CoA + Enzyme N6-(dihydrolipoyl)lysine <=> CoA + [Dihydrolipoyllysine-residue succinyltransferase] S-succinyldihydrolipoyllysine (R02570, EC 2.3.1.61). Catalysed by 2-oxoglutarate dehydrogenase E2 component (dihydrolipoamide succinyltransferase): odhB (FW415_08290), FW415_10605.
6) Enzyme N6-(dihydrolipoyl)lysine <=> Enzyme N6-(lipoyl)lysine. Enzyme N6-(dihydrolipoyl)lysine + NAD+ <=> Enzyme N6-(lipoyl)lysine + NADH + H+ (R07618, EC 1.8.1.4). Catalysed by dihydrolipoyl dehydrogenase: lpdA (FW415_12670).
  Alternative to steps 4-5: 2-Oxoglutarate <=> Succinyl-CoA. 2 Reduced ferredoxin + Succinyl-CoA + CO2 + 2 H+ <=> 2 Oxidized ferredoxin + 2-Oxoglutarate + CoA (R01197, EC 1.2.7.11, 1.2.7.3). Catalysed by 2-oxoglutarate/2-oxoacid ferredoxin oxidoreductase subunit alpha: FW415_07110; 2-oxoglutarate/2-oxoacid ferredoxin oxidoreductase subunit beta: FW415_02615.
7) Succinyl-CoA <=> Succinate. ATP + Succinate + CoA <=> ADP + Orthophosphate + Succinyl-CoA (R00405, EC 6.2.1.5). Catalysed by succinyl-CoA synthetase alpha subunit: sucD (FW415_00830); succinyl-CoA synthetase beta subunit: sucC (FW415_08940).
8) Succinate <=> Fumarate. Quinone + Succinate <=> Hydroquinone + Fumarate (R02164, EC 1.3.5.1). Catalysed by succinate dehydrogenase flavoprotein subunit: FW415_09315; succinate dehydrogenase iron-sulfur subunit: FW415_09320; succinate dehydrogenase cytochrome b subunit: FW415_09310.
9) Fumarate <=> (S)-Malate. (S)-Malate <=> Fumarate + H2O (R01082, EC 4.2.1.2). Catalysed by fumarate hydratase, class II: fumC (FW415_06310).
10) (S)-Malate <=> Oxaloacetate. (S)-Malate + NAD+ <=> Oxaloacetate + NADH + H+ (R00342, EC 1.1.1.37). Catalysed by malate dehydrogenase: mdh (FW415_22430).

[Tetrahydrofolate biosynthesis, GTP => THF (module M00126, complete in this genome)]
1) GTP <=> Formamidopyrimidine nucleoside triphosphate. GTP + H2O <=> Formamidopyrimidine nucleoside triphosphate (R00428, EC 3.5.4.16). Catalysed by GTP cyclohydrolase IA: folE (FW415_23870).
2) Formamidopyrimidine nucleoside triphosphate <=> 2,5-Diaminopyrimidine nucleoside triphosphate. Formamidopyrimidine nucleoside triphosphate + H2O <=> 2,5-Diaminopyrimidine nucleoside triphosphate + Formate (R05046, EC 3.5.4.16). Catalysed by GTP cyclohydrolase IA: folE.
3) 2,5-Diaminopyrimidine nucleoside triphosphate <=> 2,5-Diamino-6-(5'-triphosphoryl-3',4'-trihydroxy-2'-oxopentyl)-amino-4-oxopyrimidine (R05048, EC 3.5.4.16). Catalysed by GTP cyclohydrolase IA: folE.
4) 2,5-Diamino-6-(5'-triphosphoryl-3',4'-trihydroxy-2'-oxopentyl)-amino-4-oxopyrimidine <=> 7,8-Dihydroneopterin 3'-triphosphate. 7,8-Dihydroneopterin 3'-triphosphate + H2O <=> 2,5-Diamino-6-(5'-triphosphoryl-3',4'-trihydroxy-2'-oxopentyl)-amino-4-oxopyrimidine (R04639, EC 3.5.4.16). Catalysed by GTP cyclohydrolase IA: folE.
5) 7,8-Dihydroneopterin 3'-triphosphate <=> Dihydroneopterin phosphate. Reaction R04638. No gene is listed for this step.
6) Dihydroneopterin phosphate <=> 7,8-Dihydroneopterin. Reaction R04621. No gene is listed for this step.
  Alternative to steps 5-6: 7,8-Dihydroneopterin 3'-triphosphate <=> 7,8-Dihydroneopterin. 7,8-Dihydroneopterin 3'-triphosphate + 3 H2O <=> 7,8-Dihydroneopterin + 3 Orthophosphate (R04620, EC 3.1.3.1). Catalysed by alkaline phosphatase: FW415_12685, FW415_16020; alkaline phosphatase D: FW415_05830, FW415_15280.
7) 7,8-Dihydroneopterin <=> 6-(Hydroxymethyl)-7,8-dihydropterin. 7,8-Dihydroneopterin <=> Glycolaldehyde + 6-(Hydroxymethyl)-7,8-dihydropterin (R03504, EC 4.1.2.25). Catalysed by 7,8-dihydroneopterin aldolase/epimerase/oxygenase: folB (FW415_12885).
8) 6-(Hydroxymethyl)-7,8-dihydropterin <=> 6-Hydroxymethyl-7,8-dihydropterin diphosphate. ATP + 6-(Hydroxymethyl)-7,8-dihydropterin <=> AMP + 6-Hydroxymethyl-7,8-dihydropterin diphosphate (R03503, EC 2.7.6.3). Catalysed by 2-amino-4-hydroxy-6-hydroxymethyldihydropteridine diphosphokinase: folK (FW415_20405).
9) From the product of step 7: 6-(Hydroxymethyl)-7,8-dihydropterin <=> Dihydropteroate. 6-(Hydroxymethyl)-7,8-dihydropterin + 4-Aminobenzoate <=> Dihydropteroate + H2O (R03066, EC 2.5.1.15). Catalysed by dihydropteroate synthase: folP (FW415_16165).
10) From the product of step 8: 6-Hydroxymethyl-7,8-dihydropterin diphosphate <=> Dihydropteroate. 6-Hydroxymethyl-7,8-dihydropterin diphosphate + 4-Aminobenzoate <=> Diphosphate + Dihydropteroate (R03067, EC 2.5.1.15). Catalysed by dihydropteroate synthase: folP.
11) Dihydropteroate <=> Dihydrofolate. ATP + Dihydropteroate + L-Glutamate <=> ADP + Orthophosphate + Dihydrofolate (R02237, EC 6.3.2.12, 6.3.2.17). Catalysed by dihydrofolate synthase / folylpolyglutamate synthase: FW415_18770.
12) Dihydrofolate <=> Tetrahydrofolate. Tetrahydrofolate + NAD+ <=> Dihydrofolate + NADH + H+ (R00936, EC 1.5.1.3). Catalysed by dihydrofolate reductase: FW415_10370. Alternatively: Tetrahydrofolate + NADP+ <=> Dihydrofolate + NADPH + H+ (R00939, EC 1.5.1.3). Catalysed by dihydrofolate reductase: FW415_10370.

[Pentose phosphate pathway (Pentose phosphate cycle) (module M00004, complete in this genome)]
1) beta-D-Glucose 6-phosphate <=> D-Glucono-1,5-lactone 6-phosphate. beta-D-Glucose 6-phosphate + NADP+ <=> D-Glucono-1,5-lactone 6-phosphate + NADPH + H+ (R02736, EC 1.1.1.363, 1.1.1.49). Catalysed by glucose-6-phosphate 1-dehydrogenase: FW415_07900. Alternatively: beta-D-Glucose 6-phosphate + NAD+ <=> D-Glucono-1,5-lactone 6-phosphate + NADH + H+ (R10907, EC 1.1.1.363). Catalysed by glucose-6-phosphate 1-dehydrogenase: FW415_07900.
2) D-Glucono-1,5-lactone 6-phosphate <=> 6-Phospho-D-gluconate. D-Glucono-1,5-lactone 6-phosphate + H2O <=> 6-Phospho-D-gluconate (R02035, EC 3.1.1.31). Catalysed by 6-phosphogluconolactonase: pgl (FW415_07905); 6-phosphogluconolactonase: FW415_22125.
3) 6-Phospho-D-gluconate <=> D-Ribulose 5-phosphate. 6-Phospho-D-gluconate + NADP+ <=> D-Ribulose 5-phosphate + CO2 + NADPH + H+ (R01528, EC 1.1.1.44). Catalysed by 6-phosphogluconate dehydrogenase: gndA (FW415_07895). Alternatively: 6-Phospho-D-gluconate + NAD+ <=> D-Ribulose 5-phosphate + CO2 + NADH + H+ (R10221, EC 1.1.1.343). Catalysed by 6-phosphogluconate dehydrogenase: gndA.
4) D-Ribulose 5-phosphate <=> D-Xylulose 5-phosphate (R01529, EC 5.1.3.1). Catalysed by ribulose-phosphate 3-epimerase: rpe (FW415_18960).
5) From the product of step 3: D-Ribulose 5-phosphate <=> D-Ribose 5-phosphate. D-Ribose 5-phosphate <=> D-Ribulose 5-phosphate (R01056, EC 5.3.1.6). Catalysed by ribose 5-phosphate isomerase A: rpiA (FW415_20930); ribose 5-phosphate isomerase B: rpiB (FW415_02665).
6) D-Ribose 5-phosphate + D-Xylulose 5-phosphate <=> Sedoheptulose 7-phosphate + D-Glyceraldehyde 3-phosphate. Sedoheptulose 7-phosphate + D-Glyceraldehyde 3-phosphate <=> D-Ribose 5-phosphate + D-Xylulose 5-phosphate (R01641, EC 2.2.1.1). Catalysed by transketolase: FW415_05710, FW415_06510.
7) Sedoheptulose 7-phosphate + D-Glyceraldehyde 3-phosphate <=> D-Erythrose 4-phosphate + D-Fructose 6-phosphate (R08575, EC 2.2.1.2). Catalysed by transaldolase: fsa (FW415_22280).
8) D-Erythrose 4-phosphate + D-Xylulose 5-phosphate <=> D-Fructose 6-phosphate + D-Glyceraldehyde 3-phosphate. D-Fructose 6-phosphate + D-Glyceraldehyde 3-phosphate <=> D-Erythrose 4-phosphate + D-Xylulose 5-phosphate (R01067, EC 2.2.1.1). Catalysed by transketolase: FW415_05710, FW415_06510.
9) D-Fructose 6-phosphate <=> alpha-D-Glucose 6-phosphate. alpha-D-Glucose 6-phosphate <=> D-Fructose 6-phosphate (R13199, EC 5.3.1.9). Catalysed by glucose-6-phosphate isomerase: FW415_16525.
10) alpha-D-Glucose 6-phosphate <=> beta-D-Glucose 6-phosphate (R02739, EC 5.3.1.9). Catalysed by glucose-6-phosphate isomerase: FW415_16525.

[Valine/isoleucine biosynthesis, pyruvate => valine / 2-oxobutanoate => isoleucine (module M00019, complete in this genome)]
1) Pyruvate <=> (S)-2-Acetolactate. (S)-2-Acetolactate + CO2 <=> 2 Pyruvate (R00226, EC 2.2.1.6). Catalysed by acetolactate synthase I/II/III large subunit: ilvB (FW415_11365); acetolactate synthase I/III small subunit: ilvN (FW415_11370).
2) (S)-2-Acetolactate <=> 3-Hydroxy-3-methyl-2-oxobutanoic acid (R05071, EC 1.1.1.86). Catalysed by ketol-acid reductoisomerase: ilvC (FW415_11375).
3) 3-Hydroxy-3-methyl-2-oxobutanoic acid => (R)-2,3-Dihydroxy-3-methylbutanoate. (R)-2,3-Dihydroxy-3-methylbutanoate + NADP+ <=> 3-Hydroxy-3-methyl-2-oxobutanoic acid + NADPH + H+ (R04440, EC 1.1.1.86). Catalysed by ketol-acid reductoisomerase: ilvC.
  Alternative to steps 2-3: (S)-2-Acetolactate => (R)-2,3-Dihydroxy-3-methylbutanoate. (R)-2,3-Dihydroxy-3-methylbutanoate + NADP+ <=> (S)-2-Acetolactate + NADPH + H+ (R04439, EC 1.1.1.86). Catalysed by ketol-acid reductoisomerase: ilvC.
4) (R)-2,3-Dihydroxy-3-methylbutanoate <=> 3-Methyl-2-oxobutanoic acid. (R)-2,3-Dihydroxy-3-methylbutanoate <=> 3-Methyl-2-oxobutanoic acid + H2O (R04441, EC 4.2.1.9). Catalysed by dihydroxy-acid dehydratase: ilvD (FW415_11360).
5) 3-Methyl-2-oxobutanoic acid <=> L-Valine. L-Valine + 2-Oxoglutarate <=> 3-Methyl-2-oxobutanoic acid + L-Glutamate (R01214, EC 2.6.1.42). Catalysed by branched-chain amino acid aminotransferase: FW415_11355, FW415_22730, FW415_23910.
6) New starting compound: 2-Oxobutanoate <=> (S)-2-Aceto-2-hydroxybutanoate. Pyruvate + 2-Oxobutanoate <=> (S)-2-Aceto-2-hydroxybutanoate + CO2 (R08648, EC 2.2.1.6). Catalysed by acetolactate synthase I/II/III large subunit: ilvB; acetolactate synthase I/III small subunit: ilvN.
7) (S)-2-Aceto-2-hydroxybutanoate <=> (R)-3-Hydroxy-3-methyl-2-oxopentanoate (R05069, EC 1.1.1.86). Catalysed by ketol-acid reductoisomerase: ilvC.
8) (R)-3-Hydroxy-3-methyl-2-oxopentanoate => (R)-2,3-Dihydroxy-3-methylpentanoate. (R)-2,3-Dihydroxy-3-methylpentanoate + NADP+ <=> (R)-3-Hydroxy-3-methyl-2-oxopentanoate + NADPH + H+ (R05068, EC 1.1.1.86). Catalysed by ketol-acid reductoisomerase: ilvC.
9) (R)-2,3-Dihydroxy-3-methylpentanoate <=> (S)-3-Methyl-2-oxopentanoic acid. (R)-2,3-Dihydroxy-3-methylpentanoate <=> (S)-3-Methyl-2-oxopentanoic acid + H2O (R05070, EC 4.2.1.9). Catalysed by dihydroxy-acid dehydratase: ilvD.
10) (S)-3-Methyl-2-oxopentanoic acid <=> L-Isoleucine. L-Isoleucine + 2-Oxoglutarate <=> (S)-3-Methyl-2-oxopentanoic acid + L-Glutamate (R02199, EC 2.6.1.42). Catalysed by branched-chain amino acid aminotransferase: FW415_11355, FW415_22730, FW415_23910.

[Heme biosynthesis, plants and bacteria, glutamate => heme (module M00121, complete in this genome)]
1) L-Glutamate <=> L-Glutamyl-tRNA(Glu). tRNA(Glu) + L-Glutamate + ATP <=> L-Glutamyl-tRNA(Glu) + Diphosphate + AMP (R05578, EC 6.1.1.17). Catalysed by glutamyl-tRNA synthetase: FW415_00075, FW415_06285.
2) L-Glutamyl-tRNA(Glu) <=> (S)-4-Amino-5-oxopentanoate. L-Glutamyl-tRNA(Glu) + NADPH + H+ <=> (S)-4-Amino-5-oxopentanoate + tRNA(Glu) + NADP+ (R04109, EC 1.2.1.70). Catalysed by glutamyl-tRNA reductase: hemA (FW415_11790).
3) (S)-4-Amino-5-oxopentanoate <=> 5-Aminolevulinate. 5-Aminolevulinate <=> (S)-4-Amino-5-oxopentanoate (R02272, EC 5.4.3.8). Catalysed by glutamate-1-semialdehyde 2,1-aminomutase: hemL (FW415_11760).
4) 5-Aminolevulinate <=> Porphobilinogen. 2 5-Aminolevulinate <=> Porphobilinogen + 2 H2O (R00036, EC 4.2.1.24). Catalysed by porphobilinogen synthase: hemB (FW415_11765).
5) Porphobilinogen <=> Hydroxymethylbilane. 4 Porphobilinogen + H2O <=> Hydroxymethylbilane + 4 Ammonia (R00084, EC 2.5.1.61). Catalysed by hydroxymethylbilane synthase: hemC (FW415_11785).
6) Hydroxymethylbilane <=> Uroporphyrinogen III. Hydroxymethylbilane <=> Uroporphyrinogen III + H2O (R03165, EC 4.2.1.75). Catalysed by uroporphyrinogen-III synthase: FW415_05275, FW415_11780.
7) Uroporphyrinogen III <=> Coproporphyrinogen III. Uroporphyrinogen III <=> Coproporphyrinogen III + 4 CO2 (R03197, EC 4.1.1.37). Catalysed by uroporphyrinogen decarboxylase: hemE (FW415_11775).
8) Coproporphyrinogen III <=> Protoporphyrinogen IX. Coproporphyrinogen III + Oxygen <=> Protoporphyrinogen IX + 2 CO2 + 2 H2O (R03220, EC 1.3.3.3). Catalysed by coproporphyrinogen III oxidase: hemF (FW415_11770). Alternatively: Coproporphyrinogen III + 2 S-Adenosyl-L-methionine <=> Protoporphyrinogen IX + 2 CO2 + 2 L-Methionine + 2 5'-Deoxyadenosine (R06895, EC 1.3.98.3). Catalysed by oxygen-independent coproporphyrinogen III oxidase: hemN (FW415_08980).
9) Protoporphyrinogen IX <=> Protoporphyrin. Protoporphyrinogen IX + 3 Acceptor <=> Protoporphyrin + 3 Reduced acceptor (R12605, EC 1.3.99.-). Catalysed by protoporphyrinogen IX oxidase: FW415_04325.
10) Protoporphyrin <=> Heme. Protoporphyrin + Fe2+ <=> Heme + 2 H+ (R00310, EC 4.98.1.1). Catalysed by protoporphyrin/coproporphyrin ferrochelatase: FW415_11795.

[Histidine biosynthesis, PRPP => histidine (module M00026, complete in this genome)]
1) 5-Phospho-alpha-D-ribose 1-diphosphate <=> 1-(5-Phospho-D-ribosyl)-ATP. 1-(5-Phospho-D-ribosyl)-ATP + Diphosphate <=> ATP + 5-Phospho-alpha-D-ribose 1-diphosphate (R01071, EC 2.4.2.17). Catalysed by ATP phosphoribosyltransferase: FW415_10795.
2) 1-(5-Phospho-D-ribosyl)-ATP <=> Phosphoribosyl-AMP. 1-(5-Phospho-D-ribosyl)-ATP + H2O <=> Phosphoribosyl-AMP + Diphosphate (R04035, EC 3.6.1.31). Catalysed by phosphoribosyl-AMP cyclohydrolase / phosphoribosyl-ATP pyrophosphohydrolase: FW415_10865.
3) Phosphoribosyl-AMP <=> 5-(5-Phospho-D-ribosylaminoformimino)-1-(5-phosphoribosyl)-imidazole-4-carboxamide. Phosphoribosyl-AMP + H2O <=> 5-(5-Phospho-D-ribosylaminoformimino)-1-(5-phosphoribosyl)-imidazole-4-carboxamide (R04037, EC 3.5.4.19). Catalysed by phosphoribosyl-AMP cyclohydrolase / phosphoribosyl-ATP pyrophosphohydrolase: FW415_10865.
4) 5-(5-Phospho-D-ribosylaminoformimino)-1-(5-phosphoribosyl)-imidazole-4-carboxamide <=> N-(5'-Phospho-D-1'-ribulosylformimino)-5-amino-1-(5''-phospho-D-ribosyl)-4-imidazolecarboxamide (R04640, EC 5.3.1.16). Catalysed by phosphoribosylformimino-5-aminoimidazole carboxamide ribotide isomerase: hisA (FW415_10855).
5) N-(5'-Phospho-D-1'-ribulosylformimino)-5-amino-1-(5''-phospho-D-ribosyl)-4-imidazolecarboxamide <=> D-erythro-1-(Imidazol-4-yl)glycerol 3-phosphate. N-(5'-Phospho-D-1'-ribulosylformimino)-5-amino-1-(5''-phospho-D-ribosyl)-4-imidazolecarboxamide + L-Glutamine <=> D-erythro-1-(Imidazol-4-yl)glycerol 3-phosphate + 1-(5'-Phosphoribosyl)-5-amino-4-imidazolecarboxamide + L-Glutamate (R04558, EC 4.3.2.10). Catalysed by imidazole glycerol-phosphate synthase subunit HisF: hisF (FW415_10860); imidazole glycerol-phosphate synthase subunit HisH: hisH (FW415_10850).
6) D-erythro-1-(Imidazol-4-yl)glycerol 3-phosphate <=> 3-(Imidazol-4-yl)-2-oxopropyl phosphate. D-erythro-1-(Imidazol-4-yl)glycerol 3-phosphate <=> 3-(Imidazol-4-yl)-2-oxopropyl phosphate + H2O (R03457, EC 4.2.1.19). Catalysed by imidazoleglycerol-phosphate dehydratase / histidinol-phosphatase: hisB (FW415_10810).
7) 3-(Imidazol-4-yl)-2-oxopropyl phosphate <=> L-Histidinol phosphate. L-Histidinol phosphate + 2-Oxoglutarate <=> 3-(Imidazol-4-yl)-2-oxopropyl phosphate + L-Glutamate (R03243, EC 2.6.1.9). Catalysed by histidinol-phosphate aminotransferase: hisC (FW415_10805).
8) L-Histidinol phosphate <=> L-Histidinol. L-Histidinol phosphate + H2O <=> L-Histidinol + Orthophosphate (R03013, EC 3.1.3.15). Catalysed by imidazoleglycerol-phosphate dehydratase / histidinol-phosphatase: hisB.
9) L-Histidinol <=> L-Histidinal. L-Histidinol + NAD+ <=> L-Histidinal + NADH + H+ (R03012, EC 1.1.1.23). Catalysed by histidinol dehydrogenase: hisD (FW415_10800).
10) L-Histidinal <=> L-Histidine. L-Histidinal + H2O + NAD+ <=> L-Histidine + NADH + H+ (R01163, EC 1.1.1.23). Catalysed by histidinol dehydrogenase: hisD.

[Glycolysis (Embden-Meyerhof pathway), glucose => pyruvate (module M00001, complete in this genome)]
1) alpha-D-Glucose <=> alpha-D-Glucose 6-phosphate. ATP + alpha-D-Glucose <=> ADP + alpha-D-Glucose 6-phosphate (R01786, EC 2.7.1.2). Catalysed by glucokinase: FW415_09185.
2) alpha-D-Glucose 6-phosphate <=> D-Fructose 6-phosphate. Reaction R13199 (FW415_16525), as in step 9 of module M00004.
3) D-Fructose 6-phosphate <=> D-Fructose 1,6-bisphosphate. ATP + D-Fructose 6-phosphate <=> ADP + D-Fructose 1,6-bisphosphate (R00756, EC 2.7.1.11). Catalysed by 6-phosphofructokinase 1: pfkA (FW415_10560); 6-phosphofructokinase 2: FW415_19915.
4) D-Fructose 1,6-bisphosphate <=> Glycerone phosphate + D-Glyceraldehyde 3-phosphate (R01068, EC 4.1.2.13). Catalysed by fructose-bisphosphate aldolase, class II: fbaA (FW415_17795).
5) Glycerone phosphate <=> D-Glyceraldehyde 3-phosphate. D-Glyceraldehyde 3-phosphate <=> Glycerone phosphate (R01015, EC 5.3.1.1). Catalysed by triosephosphate isomerase (TIM): FW415_13020.
6) D-Glyceraldehyde 3-phosphate <=> 3-Phospho-D-glyceroyl phosphate. D-Glyceraldehyde 3-phosphate + Orthophosphate + NAD+ <=> 3-Phospho-D-glyceroyl phosphate + NADH + H+ (R01061, EC 1.2.1.12). Catalysed by glyceraldehyde 3-phosphate dehydrogenase (phosphorylating): gap (FW415_21460), gap (FW415_24305).
7) 3-Phospho-D-glyceroyl phosphate <=> 3-Phospho-D-glycerate. ATP + 3-Phospho-D-glycerate <=> ADP + 3-Phospho-D-glyceroyl phosphate (R01512, EC 2.7.2.3). Catalysed by phosphoglycerate kinase: FW415_24300.
8) 3-Phospho-D-glycerate <=> 2-Phospho-D-glycerate. 2-Phospho-D-glycerate <=> 3-Phospho-D-glycerate (R01518, EC 5.4.2.12). Catalysed by 2,3-bisphosphoglycerate-independent phosphoglycerate mutase: FW415_05330.
